BV (cumbof/muODE): (R)-cysteate degradation
Organism: an organism or community that the file does not name
7 reactions and 2 genes.

- 2-Oxoglutarate + L-Aspartate ⇌ L-Glutamate + Oxaloacetate in the cytosol. L-Aspartate:2-oxoglutarate aminotransferase (EC 2.6.1.1, 2.6.1.57, 2.6.1.27), encoded by CP000139_1_149 or CP000139_1_2279.
- 2-Oxoglutarate + L-Phenylalanine ⇌ L-Glutamate + Phenylpyruvate in the cytosol. L-Phenylalanine:2-oxoglutarate aminotransferase (EC 2.6.1.1, 2.6.1.57, 2.6.1.27), encoded by CP000139_1_149 or CP000139_1_2279.
- 2-Oxoglutarate + L-Tyrosine ⇌ L-Glutamate + p-hydroxyphenylpyruvate in the cytosol. L-Tyrosine:2-oxoglutarate aminotransferase (EC 2.6.1.1, 2.6.1.57, 2.6.1.27), encoded by CP000139_1_149 or CP000139_1_2279.
- 2-Oxoglutarate + L-Cysteine ⇌ L-Glutamate + Mercaptopyruvate in the cytosol. L-Cysteine:2-oxoglutarate aminotransferase (EC 2.6.1.1, 2.6.1.57, 2.6.1.27), encoded by CP000139_1_149 or CP000139_1_2279.
- 2-Oxoglutarate + L-Cysteate ⇌ L-Glutamate + 3-Sulfopyruvate in the cytosol. L-Cysteate:2-oxoglutarate aminotransferase (EC 2.6.1.1, 2.6.1.57, 2.6.1.27), encoded by CP000139_1_149 or CP000139_1_2279.
- 2-Oxoglutarate + 3-Sulfinoalanine ⇌ L-Glutamate + 3-Sulfinopyruvate in the cytosol. 3-Sulfino-L-alanine:2-oxoglutarate aminotransferase (EC 2.6.1.1, 2.6.1.57, 2.6.1.27), encoded by CP000139_1_149 or CP000139_1_2279.
- 2-Oxoglutarate + (2S,4R)-2-amino-4-hydroxypentanedioate ⇌ L-Glutamate + (2R)-2-hydroxy-4-oxopentanedioate in the cytosol. L-erythro-4-Hydroxyglutamate:2-oxoglutarate aminotransferase (EC 2.6.1.1, 2.6.1.57, 2.6.1.27), encoded by CP000139_1_149 or CP000139_1_2279.

Genes: CP000139_1_149, CP000139_1_2279